Fatty acid elongation in an organism or community that the file does not name
Subsystem of FNEB7-bin-3 (celawson87/reverseEcology), a genome-scale metabolic model of an organism or community that the file does not name. It holds 19 reactions and 13 genes.
The model file names no subsystems; reactions are grouped by the subsystem or pathway that their identifiers have in BiGG, VMH, KEGG or MetaCyc, so a group may be only a fragment of its pathway.

1. (S)-3-Hydroxyhexadecanoyl-CoA:NAD+ oxidoreductase, EC 1.1.1.211, 1.1.1.35
   NAD + (S)-3-Hydroxyhexadecanoyl-CoA ⇌ NADH + H+ + 3-Oxopalmitoyl-CoA  (cytosol)
   Genes: FNEB7-bin-3_CDS_6409 or FNEB7-bin-3_CDS_6409

2. myristoyl-CoA:acetylCoA C-myristoyltransferase, EC 2.3.1.155, 2.3.1.16
   Acetyl-CoA + Myristoyl-CoA ⇌ CoA + 3-Oxopalmitoyl-CoA  (cytosol)
   Genes: FNEB7-bin-3_CDS_4397 or FNEB7-bin-3_CDS_4075 or FNEB7-bin-3_CDS_5281 or FNEB7-bin-3_CDS_5270 or FNEB7-bin-3_CDS_6410

3. Hexanoyl-CoA:acetyl-CoA C-acyltransferase, EC 2.3.1.16
   Acetyl-CoA + Hexanoyl-CoA ⇌ CoA + 3-Oxooctanoyl-CoA  (cytosol)
   Genes: FNEB7-bin-3_CDS_6410 or FNEB7-bin-3_CDS_5270 or FNEB7-bin-3_CDS_5281 or FNEB7-bin-3_CDS_4075 or FNEB7-bin-3_CDS_4397

4. (S)-Hydroxyoctanoyl-CoA:NAD+ oxidoreductase, EC 1.1.1.211, 1.1.1.35
   NAD + (S)-Hydroxyoctanoyl-CoA ⇌ NADH + H+ + 3-Oxooctanoyl-CoA  (cytosol)
   Genes: FNEB7-bin-3_CDS_6409 or FNEB7-bin-3_CDS_6409

5. (S)-Hydroxydecanoyl-CoA hydro-lyase, EC 4.2.1.17, 4.2.1.74
   (S)-Hydroxydecanoyl-CoA ⇌ H2O + (2E)-Decenoyl-CoA  (cytosol)
   Genes: FNEB7-bin-3_CDS_5864 or FNEB7-bin-3_CDS_6689 or FNEB7-bin-3_CDS_7332 or FNEB7-bin-3_CDS_4264 or FNEB7-bin-3_CDS_5149

6. (S)-3-Hydroxydodecanoyl-CoA hydro-lyase, EC 4.2.1.17, 4.2.1.74
   (S)-3-Hydroxydodecanoyl-CoA ⇌ H2O + (2E)-Dodecenoyl-CoA  (cytosol)
   Genes: FNEB7-bin-3_CDS_7332 or FNEB7-bin-3_CDS_5149 or FNEB7-bin-3_CDS_4264 or FNEB7-bin-3_CDS_5864 or FNEB7-bin-3_CDS_6689

7. (S)-3-Hydroxytetradecanoyl-CoA:NAD+ oxidoreductase, EC 1.1.1.211, 1.1.1.35
   NAD + (S)-3-Hydroxytetradecanoyl-CoA ⇌ NADH + H+ + 3-Oxotetradecanoyl-CoA  (cytosol)
   Genes: FNEB7-bin-3_CDS_6409 or FNEB7-bin-3_CDS_6409

8. Lauroyl-CoA:acetyl-CoA C-acyltransferase, EC 2.3.1.16
   Acetyl-CoA + Lauroyl-CoA ⇌ CoA + 3-Oxotetradecanoyl-CoA  (cytosol)
   Genes: FNEB7-bin-3_CDS_5270 or FNEB7-bin-3_CDS_6410 or FNEB7-bin-3_CDS_4397 or FNEB7-bin-3_CDS_5281 or FNEB7-bin-3_CDS_4075

9. (S)-3-Hydroxyhexadecanoyl-CoA hydro-lyase, EC 4.2.1.17, 4.2.1.74
   (S)-3-Hydroxyhexadecanoyl-CoA ⇌ H2O + (2E)-Hexadecenoyl-CoA  (cytosol)
   Genes: FNEB7-bin-3_CDS_7332 or FNEB7-bin-3_CDS_5149 or FNEB7-bin-3_CDS_4264 or FNEB7-bin-3_CDS_5864 or FNEB7-bin-3_CDS_6689

10. (S)-Hydroxydecanoyl-CoA:NAD+ oxidoreductase, EC 1.1.1.211, 1.1.1.35
   NAD + (S)-Hydroxydecanoyl-CoA ⇌ NADH + H+ + 3-Oxodecanoyl-CoA  (cytosol)
   Genes: FNEB7-bin-3_CDS_6409 or FNEB7-bin-3_CDS_6409

11. Octanoyl-CoA:acetyl-CoA C-acyltransferase, EC 2.3.1.16
   Acetyl-CoA + Octanoyl-CoA ⇌ CoA + 3-Oxodecanoyl-CoA  (cytosol)
   Genes: FNEB7-bin-3_CDS_5270 or FNEB7-bin-3_CDS_6410 or FNEB7-bin-3_CDS_4397 or FNEB7-bin-3_CDS_4075 or FNEB7-bin-3_CDS_5281

12. (S)-Hydroxyoctanoyl-CoA hydro-lyase, EC 4.2.1.17, 4.2.1.74
   (S)-Hydroxyoctanoyl-CoA ⇌ H2O + (2E)-Octenoyl-CoA  (cytosol)
   Genes: FNEB7-bin-3_CDS_5864 or FNEB7-bin-3_CDS_6689 or FNEB7-bin-3_CDS_7332 or FNEB7-bin-3_CDS_4264 or FNEB7-bin-3_CDS_5149

13. Decanoyl-CoA:acetyl-CoA C-acyltransferase, EC 2.3.1.16
   Acetyl-CoA + Decanoyl-CoA ⇌ CoA + 3-Oxododecanoyl-CoA  (cytosol)
   Genes: FNEB7-bin-3_CDS_5281 or FNEB7-bin-3_CDS_4075 or FNEB7-bin-3_CDS_4397 or FNEB7-bin-3_CDS_6410 or FNEB7-bin-3_CDS_5270

14. (S)-3-Hydroxydodecanoyl-CoA:NAD+ oxidoreductase, EC 1.1.1.211, 1.1.1.35
   NAD + (S)-3-Hydroxydodecanoyl-CoA ⇌ NADH + H+ + 3-Oxododecanoyl-CoA  (cytosol)
   Genes: FNEB7-bin-3_CDS_6409 or FNEB7-bin-3_CDS_6409

15. (3S)-3-Hydroxyacyl-CoA:NAD+ oxidoreductase, EC 1.1.1.-, 1.1.1.211, 1.1.1.35
   NAD + (S)-3-Hydroxyacyl-CoA ⇌ NADH + H+ + 3-Oxoacyl-CoA  (cytosol)
   Genes: FNEB7-bin-3_CDS_6409

16. (S)-Hydroxyhexanoyl-CoA:NAD+ oxidoreductase, EC 1.1.1.211, 1.1.1.35
   NAD + (S)-Hydroxyhexanoyl-CoA ⇌ NADH + H+ + 3-Oxohexanoyl-CoA  (cytosol)
   Genes: FNEB7-bin-3_CDS_6409 or FNEB7-bin-3_CDS_6409

17. butanoyl CoA acetyl CoA C butanoyltransferase, EC 2.3.1.16, 2.3.1.9
   Acetyl-CoA + Butyryl-CoA ⇌ CoA + 3-Oxohexanoyl-CoA  (cytosol)
   Genes: (FNEB7-bin-3_CDS_4397 or FNEB7-bin-3_CDS_4075 or FNEB7-bin-3_CDS_5281 or FNEB7-bin-3_CDS_5270 or FNEB7-bin-3_CDS_6410) or (FNEB7-bin-3_CDS_5281 or FNEB7-bin-3_CDS_4397 or FNEB7-bin-3_CDS_5270 or FNEB7-bin-3_CDS_4875)

18. Palmitoyl-CoA hydrolase, EC 3.1.2.2, 3.1.2.22
   H2O + Palmitoyl-CoA ⇌ CoA + H+ + Palmitate  (cytosol)
   Genes: FNEB7-bin-3_CDS_4923

19. (S)-3-Hydroxytetradecanoyl-CoA hydro-lyase, EC 4.2.1.17, 4.2.1.74
   (S)-3-Hydroxytetradecanoyl-CoA ⇌ H2O + (2E)-Tetradecenoyl-CoA  (cytosol)
   Genes: FNEB7-bin-3_CDS_7332 or FNEB7-bin-3_CDS_5149 or FNEB7-bin-3_CDS_4264 or FNEB7-bin-3_CDS_5864 or FNEB7-bin-3_CDS_6689

Genes: FNEB7-bin-3_CDS_6409, FNEB7-bin-3_CDS_6410, FNEB7-bin-3_CDS_5270, FNEB7-bin-3_CDS_5281, FNEB7-bin-3_CDS_4075, FNEB7-bin-3_CDS_4397, FNEB7-bin-3_CDS_5864, FNEB7-bin-3_CDS_6689, FNEB7-bin-3_CDS_7332, FNEB7-bin-3_CDS_4264, FNEB7-bin-3_CDS_5149, FNEB7-bin-3_CDS_4923, FNEB7-bin-3_CDS_4875